CP043179 (sDiegoMart/coralme): Cofactor and Prosthetic Group Metabolism
Organism: an organism or community that the file does not name
3 reactions and 8 genes.
The model file names no subsystems; reactions are grouped by the subsystem or pathway that their identifiers have in BiGG, VMH, KEGG or MetaCyc, so a group may be only a fragment of its pathway.

1. Hydrogen peroxide reductase (thioredoxin) (THIORDXi), EC 1.11.1.15, 1.11.1.16
   Hydrogen peroxide + Reduced thioredoxin → 2 H2O + Oxidized thioredoxin  (cytosol)
   Genes: (G_PA14_51290 [FQ342_03580] or G_PA14_18690 [FQ342_17940] or G_PA14_01710 [FQ342_25560] or G_PA14_18690 [FQ342_17940] or G_PA14_31810 [FQ342_28245]) and (G_PA14_69200 [FQ342_12245] or G_PA14_11340 [FQ342_14565])
   MetaNetX MNXR104815

2. Purine-nucleoside phosphorylase (PNP_1), EC 3.2.2.1
   Phosphate + N Ribosylnicotinamide ⇌ H+ + Nicotinamide + Alpha-D-Ribose 1-phosphate  (cytosol)
   Genes: G_PA14_01760 [FQ342_00255]

3. Alkaline phosphatase (Dihydroneopterin) (AKP1_2), EC 3.1.3.1
   3 H2O + 2-Amino-4-hydroxy-6-(erythro-1,2,3-trihydroxypropyl)dihydropteridine triphosphate → 3 Phosphate + 2 H+ + Dihydroneopterin  (cytosol)
   Genes: G_PA14_13330 [FQ342_06555]